EMBL GEMs Propionibacterium freudenreichii subsp freudenreichii DSM 20271: Pentose and glucuronate interconversions
Organism: Propionibacterium freudenreichii subsp freudenreichii DSM 20271
3 reactions and 2 genes.
The model file names no subsystems; reactions are grouped by the subsystem or pathway that their identifiers have in BiGG, VMH, KEGG or MetaCyc, so a group may be only a fragment of its pathway.

reaction | equation | compartment | EC | gene rule | PMID
Ribitol transport in via proton symporter | H+ [extracellular space] + Ribitol [extracellular space] → H+ [cytosol] + Ribitol [cytosol] | several | - | WP_044635962.1 | -
Ribitol dehydrogenase | NAD+ + Ribitol ⇌ H+ + NADH + D-Ribulose | cytosol | 1.1.1.56 | - | -
RBK Dr | ATP + D-Ribulose → ADP + H+ + D-Ribulose 5-phosphate | cytosol | 2.7.1.16, 2.7.1.47 | WP_044636443.1 | -